Cardiolipin Biosynthesis CL(i-12:0/17:0/18:2(9Z,11Z)/a-21:0) (SMP0302678)

Organism: Mus musculus
Category: Metabolite Pathway / Metabolic

Description
Cardiolipin (CL) is an important component of the inner mitochondrial membrane where it constitutes about 20% of the total lipid composition. It is essential for the optimal function of numerous enzymes that are involved in mitochondrial energy metabolism (Wikipedia). Cardiolipin biosynthesis occurs mainly in the mitochondria, but there also exists an alternative synthesis route for CDP-diacylglycerol that takes place in the endoplasmic reticulum. This second route may supplement this pathway. All membrane-localized enzymes are coloured dark green in the image. First, dihydroxyacetone phosphate (or glycerone phosphate) from glycolysis is used by the cytosolic enzyme glycerol-3-phosphate dehydrogenase [NAD(+)] to synthesize sn-glycerol 3-phosphate. Second, the mitochondrial outer membrane enzyme glycerol-3-phosphate acyltransferase esterifies an acyl-group to the sn-1 position of sn-glycerol 3-phosphate to form 1-acyl-sn-glycerol 3-phosphate (lysophosphatidic acid or LPA). Third, the enzyme 1-acyl-sn-glycerol-3-phosphate acyltransferase converts LPA into phosphatidic acid (PA or 1,2-diacyl-sn-glycerol 3-phosphate) by esterifying an acyl-group to the sn-2 position of the glycerol backbone. PA is then transferred to the inner mitochondrial membrane to continue cardiolipin synthesis. Fourth, magnesium-dependent phosphatidate cytidylyltransferase catalyzes the conversion of PA into CDP-diacylglycerol. Fifth, CDP-diacylglycerol--glycerol-3-phosphate 3-phosphatidyltransferase synthesizes phosphatidylglycerophosphate (PGP). Sixth, phosphatidylglycerophosphatase and protein-tyrosine phosphatase dephosphorylates PGP to form phosphatidylglycerol (PG). Last, cardiolipin synthase catalyzes the synthesis of cardiolipin by transferring a phosphatidyl group from a second CDP-diacylglycerol to PG. It requires a divalent metal cation cofactor.

Reactions among these elements
1. Dihydroxyacetone phosphate + NADH => Glycerol 3-phosphate + NAD; catalysed by Glycerol-3-phosphate dehydrogenase [NAD(+)], cytoplasmic (Gpd1)
2. Isododecanoyl-CoA + Glycerol 3-phosphate => Coenzyme A + LysoPA(i-12:0/0:0); catalysed by Glycerol-3-phosphate acyltransferase

Proteins
Glycerol-3-phosphate dehydrogenase [NAD(+)], cytoplasmic (Gpd1, P13707); Glycerol-3-phosphate dehydrogenase [NAD(+)], cytoplasmic (Gpd1, Q5DTS5); 1-Acyl-sn-glycerol-3-phosphate acyltransferase epsilon (Agpat5, Q9D1E8); 1-acyl-sn-glycerol-3-phosphate acyltransferase epsilon (Agpat5, Q8CGN6); Phosphatidate cytidylyltransferase 2 (Cds2, Q99L43); Phosphatidate cytidylyltransferase 2 (Cds2, Q6NSU1); CDP-diacylglycerol--glycerol-3-phosphate 3-phosphatidyltransferase, mitochondrial (Pgs1, Q8BHF7); CDP-diacylglycerol--glycerol-3-phosphate 3-phosphatidyltransferase, mitochondrial (Pgs1, Q8R4R7); Phosphatidylglycerophosphatase and protein-tyrosine phosphatase 1 (Ptpmt1, Q66GT5); Phosphatidylglycerophosphatase and protein-tyrosine phosphatase 1 (Ptpmt1, Q9D622); Glycerol-3-phosphate acyltransferase; Cardiolipin synthase

Genes in the diagram
Gpam, Crls1

Metabolites
CDP-DG(18:2(9Z,11Z)/a-21:0); Coenzyme A; Cytidine monophosphate; Cytidine triphosphate; Dihydroxyacetone phosphate; Glycerol 3-phosphate; Heptadecanoyl-CoA; Hydrogen Ion; Isododecanoyl-CoA; LysoPA(i-12:0/0:0); NAD; NADH; PG(16:0/16:0); Phosphate; Pyrophosphate; Water

References
PMID 3027100, PMID 3755721, PMID 3015943, PMID 1721057, PMID 16682971, PMID 16141072